Cardiolipin Biosynthesis CL(20:3(11Z,14Z,17Z)/20:3(11Z,14Z,17Z)/20:2(11Z,14Z)/18:2(9Z,12Z)) (SMP0333072)

Organism: Mus musculus
Category: Metabolite Pathway / Metabolic

Description:
Cardiolipin (CL) is an important component of the inner mitochondrial membrane where it constitutes about 20% of the total lipid composition. It is essential for the optimal function of numerous enzymes that are involved in mitochondrial energy metabolism (Wikipedia). Cardiolipin biosynthesis occurs mainly in the mitochondria, but there also exists an alternative synthesis route for CDP-diacylglycerol that takes place in the endoplasmic reticulum. This second route may supplement this pathway. All membrane-localized enzymes are coloured dark green in the image. First, dihydroxyacetone phosphate (or glycerone phosphate) from glycolysis is used by the cytosolic enzyme glycerol-3-phosphate dehydrogenase [NAD(+)] to synthesize sn-glycerol 3-phosphate. Second, the mitochondrial outer membrane enzyme glycerol-3-phosphate acyltransferase esterifies an acyl-group to the sn-1 position of sn-glycerol 3-phosphate to form 1-acyl-sn-glycerol 3-phosphate (lysophosphatidic acid or LPA). Third, the enzyme 1-acyl-sn-glycerol-3-phosphate acyltransferase converts LPA into phosphatidic acid (PA or 1,2-diacyl-sn-glycerol 3-phosphate) by esterifying an acyl-group to the sn-2 position of the glycerol backbone. PA is then transferred to the inner mitochondrial membrane to continue cardiolipin synthesis. Fourth, magnesium-dependent phosphatidate cytidylyltransferase catalyzes the conversion of PA into CDP-diacylglycerol. Fifth, CDP-diacylglycerol--glycerol-3-phosphate 3-phosphatidyltransferase synthesizes phosphatidylglycerophosphate (PGP). Sixth, phosphatidylglycerophosphatase and protein-tyrosine phosphatase dephosphorylates PGP to form phosphatidylglycerol (PG). Last, cardiolipin synthase catalyzes the synthesis of cardiolipin by transferring a phosphatidyl group from a second CDP-diacylglycerol to PG. It requires a divalent metal cation cofactor.

Proteins:
Glycerol-3-phosphate dehydrogenase [NAD(+)], cytoplasmic (Gpd1, P13707); Glycerol-3-phosphate dehydrogenase [NAD(+)], cytoplasmic (Gpd1, Q5DTS5); 1-Acyl-sn-glycerol-3-phosphate acyltransferase epsilon (Agpat5, Q9D1E8); 1-acyl-sn-glycerol-3-phosphate acyltransferase epsilon (Agpat5, Q8CGN6); Phosphatidate cytidylyltransferase 2 (Cds2, Q99L43); Phosphatidate cytidylyltransferase 2 (Cds2, Q6NSU1); CDP-diacylglycerol--glycerol-3-phosphate 3-phosphatidyltransferase, mitochondrial (Pgs1, Q8BHF7); CDP-diacylglycerol--glycerol-3-phosphate 3-phosphatidyltransferase, mitochondrial (Pgs1, Q8R4R7); Phosphatidylglycerophosphatase and protein-tyrosine phosphatase 1 (Ptpmt1, Q66GT5); Phosphatidylglycerophosphatase and protein-tyrosine phosphatase 1 (Ptpmt1, Q9D622); Glycerol-3-phosphate acyltransferase; Cardiolipin synthase

Genes in the diagram:
Gpam, Crls1

Metabolites:
CDP-DG(20:2(11Z,14Z)/18:2(9Z,12Z)); Coenzyme A; Cytidine monophosphate; Cytidine triphosphate; Dihydroxyacetone phosphate; Eicosatrienoyl-CoA; Glycerol 3-phosphate; Hydrogen Ion; NAD; NADH; PG(16:0/16:0); Phosphate; Pyrophosphate; Water

Reactions among these elements:
1. Dihydroxyacetone phosphate + NADH => Glycerol 3-phosphate + NAD; catalyst: Glycerol-3-phosphate dehydrogenase [NAD(+)], cytoplasmic (Gpd1)

References:
PMID 3027100, PMID 3755721, PMID 3015943, PMID 1721057, PMID 16682971, PMID 16141072